Organism: Homo sapiens
Category: Metabolic

Summary
A triglyceride (TG, triacylglycerol, TAG, or triacylglyceride) is an ester derived from glycerol and three fatty acids. Triglycerides are the main constituents of body fat in humans and other animals, as well as vegetable fat. They are also present in the blood to enable the bidirectional transference of adipose fat and blood glucose from the liver, and are a major component of human skin oils. (Wikipedia) De novo biosynthesis of triglycerides is also known as the phosphatidic acid pathway, and it is mainly associated with the liver and adipose tissue. All membrane-localized enzymes are coloured dark green in the image. First, dihydroxyacetone phosphate (or glycerone phosphate) from glycolysis is used by the cytosolic enzyme glycerol-3-phosphate dehydrogenase [NAD(+)] to synthesize sn-glycerol 3-phosphate. Second, the mitochondrial outer membrane enzyme glycerol-3-phosphate acyltransferase esterifies an acyl-group to the sn-1 position of sn-glycerol 3-phosphate to form 1-acyl-sn-glycerol 3-phosphate (lysophosphatidic acid or LPA). The next three steps are localized to the endoplasmic reticulum membrane. The enzyme 1-acyl-sn-glycerol-3-phosphate acyltransferase converts LPA into phosphatidic acid (1,2-diacyl-sn-glycerol 3-phosphate) by esterifying an acyl-group to the sn-2 position of the glycerol backbone. Next, magnesium-dependent phosphatidate phosphatase catalyzes the conversion of phosphatidic acid into diacylglycerol. Last, the enzyme diacylglycerol O-acyltransferase synthesizes triacylglycerol from diacylglycerol and a fatty acyl-CoA.

Proteins
Glycerol-3-phosphate acyltransferase 1, mitochondrial (GPAM, Q9HCL2); Glycerol-3-phosphate dehydrogenase [NAD(+)], cytoplasmic (GPD1, P21695); 1-acyl-sn-glycerol-3-phosphate acyltransferase alpha (AGPAT1, Q99943); Diacylglycerol O-acyltransferase 1 (DGAT1, O75907); Phosphatidate phosphatase LPIN1 (LPIN1, Q14693)

Metabolites
Coenzyme A; DG(20:0/20:1(11Z)/0:0); Dihydroxyacetone phosphate; Eicosanoyl-CoA; Glycerol 3-phosphate; Gondoyl-CoA; Hydrogen Ion; LPA(20:0/0:0); NAD; NADH; Osbondoyl-CoA; PA(20:0/20:1(11Z)); Phosphate; TG(20:0/20:1(11Z)/22:5(4Z,7Z,10Z,13Z,16Z)); Water

Reactions
1. NADH + Dihydroxyacetone phosphate + Hydrogen Ion => NAD + Glycerol 3-phosphate; enzyme: Glycerol-3-phosphate dehydrogenase [NAD(+)], cytoplasmic (GPD1)
2. Eicosanoyl-CoA + Glycerol 3-phosphate => Coenzyme A + LPA(20:0/0:0); enzyme: Glycerol-3-phosphate acyltransferase 1, mitochondrial (GPAM)
3. LPA(20:0/0:0) + Gondoyl-CoA => Coenzyme A + PA(20:0/20:1(11Z)); enzyme: 1-acyl-sn-glycerol-3-phosphate acyltransferase alpha (AGPAT1)
4. PA(20:0/20:1(11Z)) + Water => DG(20:0/20:1(11Z)/0:0) + Phosphate; enzyme: Phosphatidate phosphatase LPIN1 (LPIN1)
5. DG(20:0/20:1(11Z)/0:0) + Osbondoyl-CoA => Coenzyme A + TG(20:0/20:1(11Z)/22:5(4Z,7Z,10Z,13Z,16Z)); enzyme: Diacylglycerol O-acyltransferase 1 (DGAT1)

Linked pathways
Glycolysis via Dihydroxyacetone phosphate

References
PMID 18238778, PMID 21873652, PMID 16214399, PMID 8944226, PMID 24549054, PMID 7772607, PMID 14702039, PMID 17974005

Pathway: De Novo Triacylglycerol Biosynthesis TG(20:0/20:1(11Z)/22:5(4Z,7Z,10Z,13Z,16Z)) (SMP0019127, PW020002)